Cardiolipin Biosynthesis CL(a-13:0/a-15:0/a-15:0/24:0) (SMP0359653)

Organism: Homo sapiens
Category: Metabolite Pathway / Metabolic

Description
Cardiolipin (CL) is an important component of the inner mitochondrial membrane where it constitutes about 20% of the total lipid composition. It is essential for the optimal function of numerous enzymes that are involved in mitochondrial energy metabolism (Wikipedia). Cardiolipin biosynthesis occurs mainly in the mitochondria, but there also exists an alternative synthesis route for CDP-diacylglycerol that takes place in the endoplasmic reticulum. This second route may supplement this pathway. All membrane-localized enzymes are coloured dark green in the image. First, dihydroxyacetone phosphate (or glycerone phosphate) from glycolysis is used by the cytosolic enzyme glycerol-3-phosphate dehydrogenase [NAD(+)] to synthesize sn-glycerol 3-phosphate. Second, the mitochondrial outer membrane enzyme glycerol-3-phosphate acyltransferase esterifies an acyl-group to the sn-1 position of sn-glycerol 3-phosphate to form 1-acyl-sn-glycerol 3-phosphate (lysophosphatidic acid or LPA). Third, the enzyme 1-acyl-sn-glycerol-3-phosphate acyltransferase converts LPA into phosphatidic acid (PA or 1,2-diacyl-sn-glycerol 3-phosphate) by esterifying an acyl-group to the sn-2 position of the glycerol backbone. PA is then transferred to the inner mitochondrial membrane to continue cardiolipin synthesis. Fourth, magnesium-dependent phosphatidate cytidylyltransferase catalyzes the conversion of PA into CDP-diacylglycerol. Fifth, CDP-diacylglycerol--glycerol-3-phosphate 3-phosphatidyltransferase synthesizes phosphatidylglycerophosphate (PGP). Sixth, phosphatidylglycerophosphatase and protein-tyrosine phosphatase dephosphorylates PGP to form phosphatidylglycerol (PG). Last, cardiolipin synthase catalyzes the synthesis of cardiolipin by transferring a phosphatidyl group from a second CDP-diacylglycerol to PG. It requires a divalent metal cation cofactor.

Proteins
Glycerol-3-phosphate dehydrogenase [NAD(+)], cytoplasmic (GPD1, P21695); 1-Acyl-sn-glycerol-3-phosphate acyltransferase epsilon (AGPAT5, Q9NUQ2); Phosphatidate cytidylyltransferase 2 (CDS2, O95674); CDP-diacylglycerol--glycerol-3-phosphate 3-phosphatidyltransferase, mitochondrial (PGS1, Q32NB8); Phosphatidylglycerophosphatase and protein-tyrosine phosphatase 1 (PTPMT1, Q8WUK0); Cardiolipin synthase (CRLS1, Q9UJA2); Glycerol-3-phosphate acyltransferase

Genes in the diagram
GPAM

Metabolites
Anteisopentadecanoyl-CoA; Anteisotridecanoyl-CoA; CDP-DG(a-13:0/a-15:0); Coenzyme A; Cytidine monophosphate; Cytidine triphosphate; Dihydroxyacetone phosphate; Glycerol 3-phosphate; Hydrogen Ion; LysoPA(a-13:0/0:0); NAD; NADH; PA(a-13:0/a-15:0); PG(16:0/16:0); PGP(a-13:0/a-15:0); Phosphate; Pyrophosphate; Water

Reactions among these elements
1. Dihydroxyacetone phosphate + NADH => Glycerol 3-phosphate + NAD; catalysed by Glycerol-3-phosphate dehydrogenase [NAD(+)], cytoplasmic (GPD1)
2. Anteisotridecanoyl-CoA + Glycerol 3-phosphate => Coenzyme A + LysoPA(a-13:0/0:0); catalysed by Glycerol-3-phosphate acyltransferase (GPAM)
3. LysoPA(a-13:0/0:0) + Anteisopentadecanoyl-CoA => PA(a-13:0/a-15:0) + Coenzyme A; catalysed by 1-Acyl-sn-glycerol-3-phosphate acyltransferase epsilon (AGPAT5)
4. Cytidine triphosphate + PA(a-13:0/a-15:0) => Pyrophosphate + CDP-DG(a-13:0/a-15:0); catalysed by Phosphatidate cytidylyltransferase 2 (CDS2)
5. CDP-DG(a-13:0/a-15:0) + Glycerol 3-phosphate => PGP(a-13:0/a-15:0) + Cytidine monophosphate; catalysed by CDP-diacylglycerol--glycerol-3-phosphate 3-phosphatidyltransferase, mitochondrial (PGS1)

References
PMID 16678169, PMID 21173190, PMID 22409430, PMID 18238778, PMID 16460752, PMID 24549054, PMID 7772607, PMID 14702039, PMID 17974005